Pathway: Lysine biosynthesis - Mycolicibacterium sp. ELW1
KEGG pathway myce00300
Organism: Mycolicibacterium sp. ELW1
Derived from the reference map by orthology, which does not show that the pathway is active here.
Only part of this genome's gene assignments is listed here.
Class: Metabolism > Amino acid metabolism

## Reactions
* LL-2,6-Diaminoheptanedioate <=> meso-2,6-Diaminoheptanedioate (R02735, EC 5.1.1.7). Catalysed by diaminopimelate epimerase: dapF (ACRDU6_21625).
* 2,3,4,5-Tetrahydrodipicolinate => N-Succinyl-2-L-amino-6-oxoheptanedioate. Succinyl-CoA + 2,3,4,5-Tetrahydrodipicolinate + H2O <=> CoA + N-Succinyl-2-L-amino-6-oxoheptanedioate (R04365, EC 2.3.1.117). Catalysed by 2,3,4,5-tetrahydropyridine-2,6-dicarboxylate N-succinyltransferase: dapD (ACRDU6_10930).
